KBase model GCF_000512915.1: Valine, leucine and isoleucine biosynthesis
Organism: Barnesiella viscericola DSM 18177
8 reactions and 6 genes.
The model file names no subsystems; reactions are grouped by the subsystem or pathway that their identifiers have in BiGG, VMH, KEGG or MetaCyc, so a group may be only a fragment of its pathway.

1. acetyl-CoA:3-methyl-2-oxobutanoate C-acetyltransferase (thioester-hydrolysing, carboxymethyl-forming) (rxn00902_c0), EC 2.3.3.13, 4.1.3.12
   H2O + Acetyl-CoA + 3-Methyl-2-oxobutanoate → CoA + H+ + 2-Isopropylmalate  (cytosol)
   Genes: BARVI_RS00530

2. 2-Isopropylmalate hydro-lyase (rxn02789_c0), EC 4.2.1.33
   2-Isopropylmalate ⇌ H2O + 2-Isopropylmaleate  (cytosol)
   Genes: leuD or leuC or (leuD and leuC)

3. 3-Isopropylmalate hydro-lyase (rxn02811_c0), EC 4.2.1.33
   3-Isopropylmalate ⇌ H2O + 2-Isopropylmaleate  (cytosol)
   Genes: leuD or leuC or (leuD and leuC)

4. (S)-2-Aceto-2-hydroxybutanoate:NADP+ oxidoreductase (isomerizing) (rxn03436_c0), EC 1.1.1.86, 5.4.99.3
   2-Aceto-2-hydroxybutanoate ⇌ (R)-3-Hydroxy-3-methyl-2-oxopentanoate  (cytosol)
   Genes: ilvC

5. (R)-2,3-Dihydroxy-3-methylpentanoate:NADP+ oxidoreductase (isomerizing) (rxn03435_c0), EC 1.1.1.86
   NADP + 2,3-Dihydroxy-3-methylvalerate ⇌ NADPH + H+ + (R)-3-Hydroxy-3-methyl-2-oxopentanoate  (cytosol)
   Genes: ilvC

6. 3-Isopropylmalate:NAD+ oxidoreductase (rxn03062_c0), EC 1.1.1.85
   NAD + 3-Isopropylmalate ⇌ NADH + H+ + 2-isopropyl-3-oxosuccinate  (cytosol)
   Genes: leuB

7. (R)-2,3-Dihydroxy-3-methylpentanoate hydro-lyase (rxn03437_c0), EC 4.2.1.9
   2,3-Dihydroxy-3-methylvalerate → H2O + 3MOP  (cytosol)
   Genes: ilvD

8. (R)-2,3-Dihydroxy-3-methylbutanoate:NADP+ oxidoreductase (isomerizing) (rxn03068_c0), EC 1.1.1.86
   NADP + 2,3-Dihydroxy-isovalerate ⇌ NADPH + H+ + 2-Oxo-3-hydroxyisovalerate  (cytosol)
   Genes: ilvC

Genes: BARVI_RS00530, ilvC, leuD, leuC, leuB, ilvD